Cell Wall/Membrane/Envelope Metabolism in an organism or community that the file does not name
Subsystem of GCF_009874155.1 (pascalaldo/bigg_models_data), a genome-scale metabolic model of an organism or community that the file does not name. It holds 3 reactions and 3 genes.
The model file names no subsystems; reactions are grouped by the subsystem or pathway that their identifiers have in BiGG, VMH, KEGG or MetaCyc, so a group may be only a fragment of its pathway.

1. Myo-inositol 1-phosphatase (MI1PP_1)
   H2O + 1D-myo-Inositol 1-phosphate => Myo-Inositol + Phosphate  (cytosol)
   Genes: CLOINNGCF_009874155_08910

2. UDP-N-acetylglucosamine diphosphorylase (UAGDP_1)
   N-Acetyl-D-glucosamine 1-phosphate + UTP + H+ => Diphosphate + UDP-N-acetyl-D-glucosamine  (cytosol)
   Genes: CLOINNGCF_009874155_12270

3. UDP-N-acetylglucosamine 1-carboxyvinyltransferase (UAGCVT_1)
   Phosphoenolpyruvate + UDP-N-acetyl-D-glucosamine => Phosphate + UDP-N-acetyl-3-O-(1-carboxyvinyl)-D-glucosamine  (cytosol)
   Genes: CLOINNGCF_009874155_17195

Genes: CLOINNGCF_009874155_08910, CLOINNGCF_009874155_17195, CLOINNGCF_009874155_12270